AGORA2 Streptococcus agalactiae CCUG 24810: O-glycan degradation
Organism: Streptococcus agalactiae CCUG 24810
4 reactions and 1 gene.

- CMP-N-acetyl-beta-neuraminate(2-) + ganglioside GM1 <=> CMP + GD1b + H+ in the cytosol. GD1b synthase, encoded by SAG0052_RS115355.
- N-Acetyl-D-galactosaminyl-1,4-beta-N-acetylneuraminyl-2,3-alpha-D- galactosyl-1,4-beta-D-glucosylceramide + CMP-N-acetyl-beta-neuraminate(2-) <=> CMP + GD2 + H+ in the cytosol. GD2 synthase, encoded by SAG0052_RS115355.
- CMP-N-acetyl-beta-neuraminate(2-) + GT1a <=> CMP + GQ1 + H+ in the cytosol. GQ1 synthase, encoded by SAG0052_RS115355.
- CMP-N-acetyl-beta-neuraminate(2-) + N-acetylneuraminosyl-D-galactosyl-N-acetyl-D-galactosaminyl-(N-acetylneuraminosyl)-D-galactosyl-D-glucosylceramide dianion <=> CMP + GT1b + H+ in the cytosol. GT1b synthase, encoded by SAG0052_RS115355.